One subsystem of Skeletal Muscle ['T3(81403)'] (ACabbia/tissueModels-distance), a genome-scale metabolic model of an organism or community that the file does not name: 6 reactions and 7 genes.
The model file names no subsystems; reactions are grouped by the subsystem or pathway that their identifiers have in BiGG, VMH, KEGG or MetaCyc, so a group may be only a fragment of its pathway.

reaction | equation | compartment | EC | gene rule | PMID
Aminoacetone:oxygen oxidoreductase(deaminating)(flavin-containing) | ammonioacetone + H2O + dioxygen => hydrogen peroxide + methylglyoxal + ammonium | cytoplasm | 1.4.3.21, 1.4.3.4, 1.4.3.6 | HGNC:550 | -
aldose reductase (methylglyoxal) | H+ + methylglyoxal + NADPH(4-) => hydroxyacetone + NADP(3-) | cytoplasm | 1.1.1, 1.1.1.- | HGNC:380 or HGNC:381 or HGNC:389 | -
D-Lactaldehyde:NAD+ 1-oxidoreductase | H+ + methylglyoxal + NADH(2-) => (R)-lactaldehyde + NAD(1-) | cytoplasm | 1.1.1.78, 1.1.1.79 | HGNC:381 | -
lactoylglutathione lyase | glutathionate(1-) + methylglyoxal => (R)-S-lactoylglutathionate(1-) | cytoplasm | 4.4.1.5 | HGNC:4323 | -
hydroxyacylglutathione hydrolase | H2O + (R)-S-lactoylglutathionate(1-) => glutathionate(1-) + H+ + (R)-lactate | cytoplasm | 3.1.2.6 | HGNC:14177 or HGNC:4805 | -
methylglyoxal synthase | glycerone phosphate(2-) => methylglyoxal + phosphate | cytoplasm | 4.2.3.3 | - | -

Subsystem: Methylglyoxal Metabolism